C_difficile_630 (cumbof/muODE): PHLOROGLUCINOL-DEG-PWY
Organism: an organism or community that the file does not name
5 reactions and 2 genes.

reaction | equation | compartment | EC | gene rule | PMID
Butanoyl-CoA:acetate CoA-transferase | Acetate + Butyryl-CoA <-> Acetyl-CoA + Butyrate | cytosol | 2.8.3.1, 2.8.3.8 | NC_009089_1_2770 and NC_009089_1_2771 | -
Acetoacetyl-CoA:acetate CoA-transferase | Acetate + Acetoacetyl-CoA <-> Acetyl-CoA + Acetoacetate | cytosol | 2.8.3.1, 2.8.3.8 | NC_009089_1_2770 and NC_009089_1_2771 | -
3-hydroxy-5-oxohexanoyl-CoA:acetate CoA-transferase | H+ + Acetyl-CoA + 3-Hydroxy-5-oxohexanoate <-> Acetate + 3-Hydroxy-5-oxohexanoyl-CoA | cytosol | 2.8.3.1, 2.8.3.8 | NC_009089_1_2770 and NC_009089_1_2771 | -
Acyl-CoA:acetate CoA-transferase | Acetate + Acyl-CoA -> H+ + Acetyl-CoA + Alkanate | cytosol | 2.8.3.1, 2.8.3.8 | NC_009089_1_2770 and NC_009089_1_2771 | -
Acetyl-CoA:hexanoate-CoA transferase | Acetyl-CoA + Hexanoate <-> Acetate + Hexanoyl-CoA | cytosol | 2.8.3.1, 2.8.3.8 | NC_009089_1_2770 and NC_009089_1_2771 | -